One subsystem of Model Exported from COBRA Toolbox (hongzhonglu/yeast_GEM_multi_omics_analysis), a genome-scale metabolic model of Saccharomyces cerevisiae S288C: 70 reactions and 40 genes.

reaction | equation | compartment | EC | gene rule | PMID
3',5'-cyclic-nucleotide phosphodiesterase | 3',5'-cyclic dAMP + H2O → dAMP + H+ | cytoplasm | - | PDE2 | -
5'-nucleotidase (dAMP) | dAMP + H2O → 2'-deoxyadenosine + phosphate | cytoplasm | - | YGK1 or YBR242W | -
deoxyadenylate kinase | ATP + dAMP ⇌ ADP + dADP | cytoplasm | - | FAP7 | -
guanylate kinase (GMP:dATP) | dATP + GMP ⇌ dADP + GDP | cytoplasm | - | GUK1 | -
nucleoside diphosphate kinase | ATP + dADP → ADP + dATP | cytoplasm | - | YNK1 | -
dATP deamination | dATP + H+ + H2O → ammonium + dITP | cytoplasm | - | - | -
nucleoside diphosphate kinase | ATP + dIDP ⇌ ADP + dITP | cytoplasm | - | YNK1 | -
Endopolyphosphatase (EC 3.6.1.10) (Deoxyadenosine triphosphate phosphohydrolase) (dATP phosphohydrolase) (EC 3.6.1.-) (Exopolyphosphatase) (EC 3.6.1.11) (Phosphate metabolism protein 5) | dATP + H2O → dADP + H+ + phosphate | cytoplasm | - | PPN1 | -
dADP deamination | dADP + H+ + H2O → ammonium + dIDP | cytoplasm | - | - | -
3',5'-cyclic-nucleotide phosphodiesterase | 3',5'-cyclic IMP + H2O → H+ + IMP | cytoplasm | - | PDE2 | -
5'-nucleotidase (IMP) | H2O + IMP → inosine + phosphate | cytoplasm | - | ISN1 | -
inosine phosphorylase | inosine + phosphate ⇌ alpha-D-ribose 1-phosphate(2-) + hypoxanthine | cytoplasm | - | PNP1 | -
guanosine phosphorylase | guanosine + phosphate ⇌ alpha-D-ribose 1-phosphate(2-) + guanine | cytoplasm | - | PNP1 | -
adenosine phosphorylase | adenosine + phosphate ⇌ adenine + alpha-D-ribose 1-phosphate(2-) | cytoplasm | - | PNP1 | -
adenine phosphoribosyltransferase | adenine + PRPP → AMP + diphosphate | cytoplasm | - | APT2 or APT1 | -
deoxyguanosine phosphorylase | 2'-deoxyguanosine + phosphate ⇌ guanine + 2-deoxy-D-ribose 1-phosphate | cytoplasm | - | PNP1 | -
insosine kinase | ATP + inosine → ADP + H+ + IMP | cytoplasm | - | - | -
adenylosuccinate synthase | GTP + IMP + L-aspartate → adenylo-succinate + GDP + 2 H+ + phosphate | cytoplasm | - | ADE12 | -
adenylosuccinate lyase | adenylo-succinate ⇌ AMP + fumarate | cytoplasm | - | ADE13 | -
IMP dehydrogenase | H2O + IMP + NAD → H+ + NADH + xanthosine-5-phosphate | cytoplasm | - | IMD2 or IMD3 or IMD4 | -
GMP synthase | ATP + H2O + L-glutamine + xanthosine-5-phosphate → AMP + diphosphate + GMP + 2 H+ + L-glutamate | cytoplasm | - | GUA1 | -
guanylate kinase | ATP + GMP → ADP + GDP | cytoplasm | - | GUK1 | -
5'-nucleotidase (GMP) | GMP + H2O → guanosine + phosphate | cytoplasm | - | PHM8 | -
guanosine kinase | ATP + guanosine → ADP + GMP + H+ | cytoplasm | - | - | -
5'-nucleotidase (XMP) | H2O + xanthosine-5-phosphate → phosphate + xanthosine | cytoplasm | - | - | -
inosine monophosphate cyclohydrolase | phosphoribosyl-formamido-carboxamide ⇌ H2O + IMP | cytoplasm | - | ADE16 or ADE17 | -
3',5'-cyclic-nucleotide phosphodiesterase | 3',5'-cyclic CMP + H2O → CMP + H+ | cytoplasm | - | PDE2 | -
adenosine monophosphate deaminase | AMP + H+ + H2O → ammonium + IMP | cytoplasm | - | AMD1 | -
adenylate cyclase | ATP → 3',5'-cyclic AMP + diphosphate | cytoplasm | - | CYR1 | -
3',5'-cyclic-nucleotide phosphodiesterase | 3',5'-cyclic AMP + H2O → AMP + H+ | cytoplasm | - | PDE1 or PDE2 | -
adenylate kinase | AMP + ATP → 2 ADP | cytoplasm | - | FAP7 or ADK1 | -
ATP adenylyltransferase | ADP + ATP + H+ → P(1),P(4)-bis(5'-adenosyl) tetraphosphate + phosphate | cytoplasm | - | APA2 | -
ATP adenylyltransferase | ADP + GTP + H+ → P1-(5'-adenosyl),P4-(5'-guanosyl) tetraphosphate + phosphate | cytoplasm | - | APA1 | -
ATP adenylyltransferase | GDP + GTP + H+ → P(1),P(4)-bis(5'-guanosyl) tetraphosphate + phosphate | cytoplasm | - | APA1 | -
nucleoside diphosphate kinase | ATP + GDP → ADP + GTP | cytoplasm | - | YNK1 | -
phosphoribosylpyrophosphate amidotransferase | H2O + L-glutamine + PRPP → 5-phosphoribosylamine + diphosphate + L-glutamate | cytoplasm | - | ADE4 | -
phosphoribosylglycinamidine synthetase | 5-phosphoribosylamine + ATP + L-glycine → 5-phospho-ribosyl-glycineamide + ADP + H+ + phosphate | cytoplasm | - | ADE57 | -
glycinamide ribotide transformylase | 10-formyl-THF + 5-phospho-ribosyl-glycineamide → 5'-phosphoribosyl-N-formylglycineamide + H+ + THF | cytoplasm | - | ADE8 | -
5'-phosphoribosylformyl glycinamidine synthetase | 5'-phosphoribosyl-N-formylglycineamide + ATP + H2O + L-glutamine → 5'-phosphoribosyl-N-formylglycineamidine + ADP + H+ + L-glutamate + phosphate | cytoplasm | - | ADE6 | -
phopshoribosylaminoimidazole synthetase | 5'-phosphoribosyl-N-formylglycineamidine + ATP → 5'-phosphoribosyl-5-aminoimidazole + ADP + H+ + phosphate | cytoplasm | - | ADE57 | -
phosphoribosylaminoimidazole-carboxylase | 5'-phosphoribosyl-5-aminoimidazole + carbon dioxide → H+ + phosphoribosyl-carboxy-aminoimidazole | cytoplasm | - | ADE2 | -
phosphoribosyl amino imidazolesuccinocarbozamide synthetase | ATP + L-aspartate + phosphoribosyl-carboxy-aminoimidazole → 5'-phosphoribosyl-4-(N-succinocarboxamide)-5-aminoimidazole + ADP + 2 H+ + phosphate | cytoplasm | - | ADE1 | -
adenylosuccinate lyase (AICAR) | 5'-phosphoribosyl-4-(N-succinocarboxamide)-5-aminoimidazole → AICAR + fumarate | cytoplasm | - | ADE13 | -
phosphoribosylaminoimidazolecarboxamide formyltransferase | 10-formyl-THF + AICAR ⇌ phosphoribosyl-formamido-carboxamide + THF | cytoplasm | - | ADE16 or ADE17 | -
guanosine phosphorylase | guanosine + phosphate ⇌ alpha-D-ribose 1-phosphate(2-) + guanine | cytoplasm | - | PNP1 | -
ribonucleoside-triphosphate reductase (ATP) | ATP + H+ + TRX1 → dATP + H2O + TRX1 disulphide | cytoplasm | - | TRX2 | -
ribonucleoside-triphosphate reductase (GTP) | GTP + H+ + TRX1 → dGTP + H2O + TRX1 disulphide | cytoplasm | - | TRX2 | -
nucleoside-triphosphatase (dGTP) | dGTP + H2O → dGDP + H+ + phosphate | cytoplasm | - | - | -
deoxyguanylate kinase (dGMP:ATP) | ATP + dGMP ⇌ ADP + dGDP | cytoplasm | - | GUK1 | -
nucleoside diphosphate kinase | ATP + dGDP → ADP + dGTP | cytoplasm | - | YNK1 | -
nucleoside-diphosphatase (dGDP) | dGDP + H2O → dGMP + H+ + phosphate | cytoplasm | - | - | -
5'-nucleotidase (dGMP) | dGMP + H2O → 2'-deoxyguanosine + phosphate | cytoplasm | - | YGK1 or YBR242W | -
ribonucleotide reductase | ADP + H+ + TRX1 → dADP + H2O + TRX1 disulphide | cytoplasm | - | RNR1 or RNR4 or RNR3 or RNR2 | -
ribonucleotide reductase | ADP + H+ + TRX1 → dADP + H2O + TRX1 disulphide | cytoplasm | - | RNR1 or RNR4 or RNR3 or RNR2 | -
ribonucleotide reductase | GDP + H+ + TRX1 → dGDP + H2O + TRX1 disulphide | cytoplasm | - | RNR1 or RNR4 or RNR3 or RNR2 | -
ribonucleotide reductase | GDP + H+ + TRX1 → dGDP + H2O + TRX1 disulphide | cytoplasm | - | RNR1 or RNR4 or RNR3 or RNR2 | -
5'-nucleotidase (AMP) | AMP + H2O → adenosine + phosphate | cytoplasm | - | - | -
adenosine kinase | adenosine + ATP → ADP + AMP + H+ | cytoplasm | - | ADO1 | -
ATP deamination | ATP + H+ + H2O → ammonium + ITP | cytoplasm | - | - | -
ADP deamination | ADP + H+ + H2O → ammonium + IDP | cytoplasm | - | - | -
nucleoside diphosphate kinase | ATP + IDP → ADP + ITP | cytoplasm | - | YNK1 | -
ADP-ribose pyrophosphatase (EC 3.6.1.13) (ADP-ribose diphosphatase) (ADP-ribose phosphohydrolase) (Adenosine diphosphoribose pyrophosphatase) (ADPR-PPase) | H2O + ADP-ribose ⇌ AMP + 2 H+ + D-ribofuranose 5-phosphate | cytoplasm | - | YSA1 | -
Polyphosphate phosphohydrolase | H2O + polyphosphate ⇌ H+ + 2 phosphate | cytoplasm | - | PPX1 or PPN1 | -
alkaline phosphatase | H2O + guanosine 2'-monophosphate → guanosine + phosphate | cytoplasm | - | - | -
Guanosine 3'-phosphate phosphohydrolase | H2O + 3'-GMP → guanosine + phosphate | cytoplasm | - | - | -
adenosine 3'-phosphate phosphohydrolase | H2O + 3'-AMP → adenosine + phosphate | cytoplasm | - | - | -
Triphosphate phosphohydrolase | H2O + triphosphate → diphosphate + phosphate | cytoplasm | - | PPX1 or PPN1 | -
alkaline phosphatase | adenosine 2'-phosphate + H2O → adenosine + phosphate | cytoplasm | - | - | -
guanylate cyclase | GTP → 3',5'-cyclic GMP + diphosphate | cytoplasm | - | CYR1 | -
3',5'-cyclic-nucleotide phosphodiesterase | 3',5'-cyclic GMP + H2O → GMP + H+ | cytoplasm | - | PDE2 | -

Genes: PDE1, PDE2, ISN1, ADE6, APT2, APT1, ADO1, AMD1, CYR1, FAP7, ADK1, ADE13, ADE12, APA2, APA1, GUK1, ADE8, GUA1, IMD2, IMD3, IMD4, ADE16, ADE17, YNK1, ADE57, ADE1, ADE2, ADE4, PNP1, TRX2, RNR1, RNR4, RNR3, RNR2, YGK1, YBR242W, PHM8, YSA1, PPX1, PPN1

Subsystem: Purine metabolism